One subsystem of AGORA2 Escherichia coli KTE64, a genome-scale metabolic model of Escherichia coli KTE64, version 2.01: 4 reactions and 6 genes.

reaction | equation | compartment | EC | gene rule | PMID
4 hydroxybenzoate carboxy lyase phenol forming | 4-hydroxybenzoate + H+ <-> CO2 + Phenol | cytosol | - | A1U1_RS02965 | -
4-Nitrophenyl phosphate phosphohydrolase | 4-nitrophenyl phosphate(2-) + H2O -> H+ + phosphate + 4-Hydroxynitrobenzene, p-Nitrophenol | cytosol | 3.1.3.1, 3.1.3.2, 3.1.3.41 | (A1U1_RS23010 or WP_000814399.1) or WP_000985541.1 | -
ATP:anthranilate N-adenylyltransferase | anthranilate + ATP <-> N-Adenylylanthranilate + Diphosphate | cytosol | - | A1U1_RS01125 | -
Acylamide aminohydrolase | Benzamide + H2O -> benzoate + Ammonium | cytosol | 3.5.1.4 | A1U1_RS23620 | -

Genes: A1U1_RS02965, A1U1_RS23010, WP_000814399.1, WP_000985541.1, A1U1_RS01125, A1U1_RS23620

Subsystem: Aminobenzoate degradation